Pathway: Carbon metabolism - Herbaspirillum sp. DW155
KEGG pathway hew01200
Organism: Herbaspirillum sp. DW155 (Prokaryotes > Bacteria > Betaproteobacteria > Herbaspirillum)
Projected from a reference pathway through KEGG orthologs, so not all of it need apply to this organism.
Class: Pathway map

Citrate cycle (TCA cycle, Krebs cycle) (module M00009, complete in this genome)
1) Acetyl-CoA + Oxaloacetate <=> Citrate. Citrate + CoA <=> Acetyl-CoA + H2O + Oxaloacetate (R00351, EC 2.3.3.1, 2.3.3.5). Catalysed by citrate synthase: HBDW_26610, gltA (HBDW_30900); 2-methylcitrate synthase: prpC (HBDW_32270).
2) Citrate => Isocitrate. Citrate <=> cis-Aconitate + H2O (R01325, EC 4.2.1.3). Catalysed by aconitate hydratase A / 2-methylisocitrate dehydratase: acnA (HBDW_31000). Then: Isocitrate <=> cis-Aconitate + H2O (R01900, EC 4.2.1.3). Catalysed by aconitate hydratase A / 2-methylisocitrate dehydratase: acnA. Alternatively: Citrate <=> Isocitrate (R01324, EC 4.2.1.3). Catalysed by aconitate hydratase A / 2-methylisocitrate dehydratase: acnA.
3) Isocitrate => 2-Oxoglutarate. Isocitrate + NADP+ <=> Oxalosuccinate + NADPH + H+ (R01899, EC 1.1.1.42). Catalysed by isocitrate dehydrogenase: icd (HBDW_12910), HBDW_26960. Then: Oxalosuccinate <=> 2-Oxoglutarate + CO2 (R00268, EC 1.1.1.42). Catalysed by isocitrate dehydrogenase: icd, HBDW_26960. Alternatively: Isocitrate + NADP+ <=> 2-Oxoglutarate + CO2 + NADPH + H+ (R00267, EC 1.1.1.42). Catalysed by isocitrate dehydrogenase: icd, HBDW_26960.
4) 2-Oxoglutarate + Enzyme N6-(lipoyl)lysine => [Dihydrolipoyllysine-residue succinyltransferase] S-succinyldihydrolipoyllysine. 2-Oxoglutarate + Thiamin diphosphate <=> 3-Carboxy-1-hydroxypropyl-ThPP + CO2 (R00621, EC 1.2.4.2). Catalysed by 2-oxoglutarate dehydrogenase E1 component: HBDW_27560, HBDW_30890. Then: 3-Carboxy-1-hydroxypropyl-ThPP + Enzyme N6-(lipoyl)lysine <=> [Dihydrolipoyllysine-residue succinyltransferase] S-succinyldihydrolipoyllysine + Thiamin diphosphate (R03316, EC 1.2.4.2). Catalysed by 2-oxoglutarate dehydrogenase E1 component: HBDW_27560, HBDW_30890. Alternatively: 2-Oxoglutarate + Enzyme N6-(lipoyl)lysine <=> [Dihydrolipoyllysine-residue succinyltransferase] S-succinyldihydrolipoyllysine + CO2 (R01700, EC 1.2.4.2). Catalysed by 2-oxoglutarate dehydrogenase E1 component: HBDW_27560, HBDW_30890.
5) [Dihydrolipoyllysine-residue succinyltransferase] S-succinyldihydrolipoyllysine => Succinyl-CoA + Enzyme N6-(dihydrolipoyl)lysine. Succinyl-CoA + Enzyme N6-(dihydrolipoyl)lysine <=> CoA + [Dihydrolipoyllysine-residue succinyltransferase] S-succinyldihydrolipoyllysine (R02570, EC 2.3.1.61). Catalysed by 2-oxoglutarate dehydrogenase E2 component (dihydrolipoamide succinyltransferase): odhB (HBDW_30880).
6) Enzyme N6-(dihydrolipoyl)lysine => Enzyme N6-(lipoyl)lysine. Enzyme N6-(dihydrolipoyl)lysine + NAD+ <=> Enzyme N6-(lipoyl)lysine + NADH + H+ (R07618, EC 1.8.1.4). Catalysed by dihydrolipoyl dehydrogenase: lpdA (HBDW_13550), lpdA (HBDW_30870).
7) Succinyl-CoA <=> Succinate. ATP + Succinate + CoA <=> ADP + Orthophosphate + Succinyl-CoA (R00405, EC 6.2.1.5). Catalysed by succinyl-CoA synthetase alpha subunit: sucD (HBDW_06400); succinyl-CoA synthetase beta subunit: sucC (HBDW_06390). Alternatively: Succinyl-CoA + Acetate <=> Acetyl-CoA + Succinate (R10343, EC 2.8.3.18). Catalysed by succinyl-CoA:acetate CoA-transferase: HBDW_00380.
8) Succinate <=> Fumarate. Quinone + Succinate <=> Hydroquinone + Fumarate (R02164, EC 1.3.5.1). Catalysed by succinate dehydrogenase flavoprotein subunit: sdhA (HBDW_30930); succinate dehydrogenase iron-sulfur subunit: HBDW_30920; succinate dehydrogenase cytochrome b subunit: sdhC (HBDW_30950); succinate dehydrogenase membrane anchor subunit: sdhD (HBDW_30940).
9) Fumarate <=> (S)-Malate. (S)-Malate <=> Fumarate + H2O (R01082, EC 4.2.1.2). Catalysed by fumarate hydratase, class I: HBDW_14350; fumarate hydratase, class II: fumC (HBDW_14080).
10) (S)-Malate => Oxaloacetate. (S)-Malate + NAD+ <=> Oxaloacetate + NADH + H+ (R00342, EC 1.1.1.37). Catalysed by malate dehydrogenase: HBDW_30970. Alternatively: (S)-Malate + Quinone <=> Oxaloacetate + Hydroquinone (R00361, EC 1.1.5.4). Catalysed by malate dehydrogenase (quinone): mqo (HBDW_43630).

Methylcitrate cycle (module M00982, complete in this genome)
1) Oxaloacetate + Propanoyl-CoA <=> 2-Methylcitrate. 2-Methylcitrate + CoA <=> Propanoyl-CoA + Oxaloacetate + H2O (R00931, EC 2.3.3.5). Catalysed by 2-methylcitrate synthase: prpC.
2) 2-Methylcitrate => 2-Methyl-trans-aconitate. 2-Methylcitrate <=> 2-Methyl-trans-aconitate + H2O (R11263, EC 4.2.1.117). Catalysed by 2-methylcitrate dehydratase (2-methyl-trans-aconitate forming): acnD (HBDW_22360).
3) 2-Methyl-trans-aconitate <=> (Z)-But-2-ene-1,2,3-tricarboxylate (R11264, EC 5.3.3.-). Catalysed by 2-methylaconitate isomerase: prpF (HBDW_22350).
4) (Z)-But-2-ene-1,2,3-tricarboxylate <=> (2S,3R)-3-Hydroxybutane-1,2,3-tricarboxylate. (2S,3R)-3-Hydroxybutane-1,2,3-tricarboxylate <=> (Z)-But-2-ene-1,2,3-tricarboxylate + H2O (R04425, EC 4.2.1.99). Catalysed by aconitate hydratase A / 2-methylisocitrate dehydratase: acnA.
5) (2S,3R)-3-Hydroxybutane-1,2,3-tricarboxylate <=> Succinate. (2S,3R)-3-Hydroxybutane-1,2,3-tricarboxylate <=> Pyruvate + Succinate (R00409, EC 4.1.3.30). Catalysed by isocitrate/methylisocitrate lyase: aceA (HBDW_20490); methylisocitrate lyase: prpB (HBDW_32280).
6) Succinate <=> Fumarate. Reaction R02164 (sdhA, HBDW_30920, sdhC, sdhD), as in step 8 of module M00009.
7) Fumarate <=> (S)-Malate. Reaction R01082 (HBDW_14350, fumC), as in step 9 of module M00009.
8) (S)-Malate => Oxaloacetate. Reaction R00342 (HBDW_30970), as in step 10 of module M00009. Alternatively: Reaction R00361 (mqo), as in step 10 of module M00009.

Glycolysis, core module involving three-carbon compounds (module M00002, complete in this genome)
1) Glycerone phosphate <=> D-Glyceraldehyde 3-phosphate. D-Glyceraldehyde 3-phosphate <=> Glycerone phosphate (R01015, EC 5.3.1.1). Catalysed by triosephosphate isomerase (TIM): tpiA (HBDW_16330).
2) D-Glyceraldehyde 3-phosphate <=> 3-Phospho-D-glyceroyl phosphate. D-Glyceraldehyde 3-phosphate + Orthophosphate + NAD+ <=> 3-Phospho-D-glyceroyl phosphate + NADH + H+ (R01061, EC 1.2.1.12). Catalysed by glyceraldehyde 3-phosphate dehydrogenase (phosphorylating): gap (HBDW_13170).
3) 3-Phospho-D-glyceroyl phosphate <=> 3-Phospho-D-glycerate. ATP + 3-Phospho-D-glycerate <=> ADP + 3-Phospho-D-glyceroyl phosphate (R01512, EC 2.7.2.3). Catalysed by phosphoglycerate kinase: HBDW_06520.
4) 3-Phospho-D-glycerate <=> 2-Phospho-D-glycerate. 2-Phospho-D-glycerate <=> 3-Phospho-D-glycerate (R01518, EC 5.4.2.11). Catalysed by 2,3-bisphosphoglycerate-dependent phosphoglycerate mutase: gpmA (HBDW_01620); 2,3-bisphosphoglycerate-dependent phosphoglycerate mutase: HBDW_03860.
5) 2-Phospho-D-glycerate <=> Phosphoenolpyruvate. 2-Phospho-D-glycerate <=> Phosphoenolpyruvate + H2O (R00658, EC 4.2.1.11). Catalysed by enolase 1/2/3: eno (HBDW_29060).
6) Phosphoenolpyruvate => Pyruvate. ATP + Pyruvate <=> ADP + Phosphoenolpyruvate (R00200, EC 2.7.1.40). Catalysed by pyruvate kinase: pyk (HBDW_06530).

Pentose phosphate pathway, non-oxidative phase, fructose-6P => ribose-5P (module M00007, complete in this genome)
1) D-Fructose 6-phosphate + D-Glyceraldehyde 3-phosphate <=> D-Erythrose 4-phosphate + D-Xylulose 5-phosphate (R01067, EC 2.2.1.1). Catalysed by transketolase: tkt (HBDW_13150).
2) D-Erythrose 4-phosphate + D-Fructose 6-phosphate <=> Sedoheptulose 7-phosphate + D-Glyceraldehyde 3-phosphate. Sedoheptulose 7-phosphate + D-Glyceraldehyde 3-phosphate <=> D-Erythrose 4-phosphate + D-Fructose 6-phosphate (R08575, EC 2.2.1.2). Catalysed by transaldolase: tal (HBDW_09170).
3) Sedoheptulose 7-phosphate + D-Glyceraldehyde 3-phosphate <=> D-Ribose 5-phosphate + D-Xylulose 5-phosphate (R01641, EC 2.2.1.1). Catalysed by transketolase: tkt.
4) D-Xylulose 5-phosphate <=> D-Ribulose 5-phosphate. D-Ribulose 5-phosphate <=> D-Xylulose 5-phosphate (R01529, EC 5.1.3.1). Catalysed by ribulose-phosphate 3-epimerase: rpe (HBDW_39960).
5) D-Ribulose 5-phosphate <=> D-Ribose 5-phosphate. D-Ribose 5-phosphate <=> D-Ribulose 5-phosphate (R01056, EC 5.3.1.6). Catalysed by ribose 5-phosphate isomerase A: rpiA (HBDW_22300), rpiA (HBDW_35980); ribose 5-phosphate isomerase B: rpiB (HBDW_09150).

Glyoxylate cycle (module M00012, complete in this genome)
1) Acetyl-CoA + Oxaloacetate <=> Citrate. Reaction R00351 (HBDW_26610, gltA, prpC), as in step 1 of module M00009.
2) Citrate => cis-Aconitate. Reaction R01325 (acnA), as in step 2 of module M00009.
3) cis-Aconitate => Isocitrate. Reaction R01900 (acnA), as in step 2 of module M00009.
4) Isocitrate => Glyoxylate. Isocitrate <=> Succinate + Glyoxylate (R00479, EC 4.1.3.1). Catalysed by isocitrate/methylisocitrate lyase: aceA.
5) Acetyl-CoA + Glyoxylate <=> (S)-Malate. (S)-Malate + CoA <=> Acetyl-CoA + H2O + Glyoxylate (R00472, EC 2.3.3.9). Catalysed by malate synthase: aceB (HBDW_31500).
6) (S)-Malate <=> Oxaloacetate. Reaction R00342 (HBDW_30970), as in step 10 of module M00009.

Entner-Doudoroff pathway, glucose-6P => glyceraldehyde-3P + pyruvate (module M00008, complete in this genome)
1) beta-D-Glucose 6-phosphate => D-Glucono-1,5-lactone 6-phosphate. beta-D-Glucose 6-phosphate + NADP+ <=> D-Glucono-1,5-lactone 6-phosphate + NADPH + H+ (R02736, EC 1.1.1.363, 1.1.1.49). Catalysed by glucose-6-phosphate 1-dehydrogenase: zwf (HBDW_09190).
2) D-Glucono-1,5-lactone 6-phosphate => 6-Phospho-D-gluconate. D-Glucono-1,5-lactone 6-phosphate + H2O <=> 6-Phospho-D-gluconate (R02035, EC 3.1.1.31). Catalysed by 6-phosphogluconolactonase: HBDW_32550.
3) 6-Phospho-D-gluconate => 2-Dehydro-3-deoxy-6-phospho-D-gluconate. 6-Phospho-D-gluconate <=> 2-Dehydro-3-deoxy-6-phospho-D-gluconate + H2O (R02036, EC 4.2.1.12). Catalysed by phosphogluconate dehydratase: edd (HBDW_09210).
4) 2-Dehydro-3-deoxy-6-phospho-D-gluconate <=> D-Glyceraldehyde 3-phosphate + Pyruvate (R05605, EC 4.1.2.14). Catalysed by 2-dehydro-3-deoxyphosphogluconate aldolase / (4S)-4-hydroxy-2-oxoglutarate aldolase: HBDW_09220.

Serine biosynthesis, glycerate-3P => serine (module M00020, complete in this genome)
1) 3-Phospho-D-glycerate => 3-Phosphonooxypyruvate. 3-Phospho-D-glycerate + NAD+ <=> 3-Phosphonooxypyruvate + NADH + H+ (R01513, EC 1.1.1.95). Catalysed by D-3-phosphoglycerate dehydrogenase / 2-oxoglutarate reductase: HBDW_44540.
2) 3-Phosphonooxypyruvate => O-Phospho-L-serine. O-Phospho-L-serine + 2-Oxoglutarate <=> 3-Phosphonooxypyruvate + L-Glutamate (R04173, EC 2.6.1.52). Catalysed by phosphoserine aminotransferase: serC (HBDW_37970).
3) O-Phospho-L-serine => L-Serine. O-Phospho-L-serine + H2O <=> L-Serine + Orthophosphate (R00582, EC 3.1.3.3). Catalysed by phosphoserine phosphatase: serB (HBDW_31450).

Phosphate acetyltransferase-acetate kinase pathway, acetyl-CoA => acetate (module M00579, complete in this genome)
1) Acetyl-CoA <=> Acetyl phosphate. Acetyl-CoA + Orthophosphate <=> CoA + Acetyl phosphate (R00230, EC 2.3.1.8). Catalysed by phosphate acetyltransferase: HBDW_02250.
2) Acetyl phosphate <=> Acetate. ATP + Acetate <=> ADP + Acetyl phosphate (R00315, EC 2.7.2.1). Catalysed by acetate kinase: HBDW_02260.

Reductive pentose phosphate cycle (Calvin cycle) (module M00165, partly present)
1) CO2 + D-Ribulose 1,5-bisphosphate => 3-Phospho-D-glycerate. Reaction R00024. No gene is listed for this step.
2) 3-Phospho-D-glycerate <=> 3-Phospho-D-glyceroyl phosphate. Reaction R01512 (HBDW_06520), as in step 3 of module M00002.
3) 3-Phospho-D-glyceroyl phosphate <=> D-Glyceraldehyde 3-phosphate. Reaction R01061 (gap), as in step 2 of module M00002.
4) D-Glyceraldehyde 3-phosphate <=> Glycerone phosphate. Reaction R01015 (tpiA), as in step 1 of module M00002.
5) D-Glyceraldehyde 3-phosphate + Glycerone phosphate <=> D-Fructose 1,6-bisphosphate. D-Fructose 1,6-bisphosphate <=> Glycerone phosphate + D-Glyceraldehyde 3-phosphate (R01068, EC 4.1.2.13). Catalysed by fructose-bisphosphate aldolase, class II: fba (HBDW_06540).
6) D-Fructose 1,6-bisphosphate => D-Fructose 6-phosphate. D-Fructose 1,6-bisphosphate + H2O <=> D-Fructose 6-phosphate + Orthophosphate (R00762, EC 3.1.3.11). Catalysed by fructose-1,6-bisphosphatase I: HBDW_36560.
7) D-Fructose 6-phosphate + D-Glyceraldehyde 3-phosphate <=> D-Erythrose 4-phosphate + D-Xylulose 5-phosphate. Reaction R01067 (tkt), as in step 1 of module M00007.
8) D-Erythrose 4-phosphate + Glycerone phosphate => Sedoheptulose 1,7-bisphosphate. Sedoheptulose 1,7-bisphosphate <=> Glycerone phosphate + D-Erythrose 4-phosphate (R01829, EC 4.1.2.13). Catalysed by fructose-bisphosphate aldolase, class II: fba.
9) From the product of step 7: D-Erythrose 4-phosphate + D-Fructose 6-phosphate <=> Sedoheptulose 7-phosphate + D-Glyceraldehyde 3-phosphate. Reaction R08575 (tal), as in step 2 of module M00007.
10) From the product of step 8: Sedoheptulose 1,7-bisphosphate => Sedoheptulose 7-phosphate. Reaction R01845. No gene is listed for this step.
11) Sedoheptulose 7-phosphate + D-Glyceraldehyde 3-phosphate <=> D-Ribose 5-phosphate + D-Xylulose 5-phosphate. Reaction R01641 (tkt), as in step 3 of module M00007.
12) D-Ribose 5-phosphate <=> D-Ribulose 5-phosphate. Reaction R01056 (rpiA, rpiB), as in step 5 of module M00007.
13) From the product of step 11: D-Xylulose 5-phosphate <=> D-Ribulose 5-phosphate. Reaction R01529 (rpe), as in step 4 of module M00007.
14) D-Ribulose 5-phosphate => D-Ribulose 1,5-bisphosphate. Reaction R01523. No gene is listed for this step.

Pentose phosphate pathway (Pentose phosphate cycle) (module M00004, partly present)
1) beta-D-Glucose 6-phosphate => D-Glucono-1,5-lactone 6-phosphate. Reaction R02736 (zwf), as in step 1 of module M00008. Alternatively: beta-D-Glucose 6-phosphate + NAD+ <=> D-Glucono-1,5-lactone 6-phosphate + NADH + H+ (R10907, EC 1.1.1.363). Catalysed by glucose-6-phosphate 1-dehydrogenase: zwf.
2) D-Glucono-1,5-lactone 6-phosphate => 6-Phospho-D-gluconate. Reaction R02035 (HBDW_32550), as in step 2 of module M00008.
3) 6-Phospho-D-gluconate => D-Ribulose 5-phosphate. Reaction R01528 or R10221. No gene is listed for this step.
4) D-Ribulose 5-phosphate <=> D-Xylulose 5-phosphate. Reaction R01529 (rpe), as in step 4 of module M00007.
5) From the product of step 3: D-Ribulose 5-phosphate <=> D-Ribose 5-phosphate. Reaction R01056 (rpiA, rpiB), as in step 5 of module M00007.
6) D-Ribose 5-phosphate + D-Xylulose 5-phosphate <=> Sedoheptulose 7-phosphate + D-Glyceraldehyde 3-phosphate. Reaction R01641 (tkt), as in step 3 of module M00007.
7) Sedoheptulose 7-phosphate + D-Glyceraldehyde 3-phosphate <=> D-Erythrose 4-phosphate + D-Fructose 6-phosphate. Reaction R08575 (tal), as in step 2 of module M00007.
8) D-Erythrose 4-phosphate + D-Xylulose 5-phosphate <=> D-Fructose 6-phosphate + D-Glyceraldehyde 3-phosphate. Reaction R01067 (tkt), as in step 1 of module M00007.
9) D-Fructose 6-phosphate <=> alpha-D-Glucose 6-phosphate. alpha-D-Glucose 6-phosphate <=> D-Fructose 6-phosphate (R13199, EC 5.3.1.9). Catalysed by glucose-6-phosphate isomerase: pgi (HBDW_09200).
10) alpha-D-Glucose 6-phosphate <=> beta-D-Glucose 6-phosphate (R02739, EC 5.3.1.9). Catalysed by glucose-6-phosphate isomerase: pgi.

C4-dicarboxylic acid cycle, NADP - malic enzyme type (module M00172, partly present)
1) Phosphoenolpyruvate => Oxaloacetate. Orthophosphate + Oxaloacetate <=> H2O + Phosphoenolpyruvate + CO2 (R00345, EC 4.1.1.31). Catalysed by phosphoenolpyruvate carboxylase: ppc (HBDW_29990).
2) Oxaloacetate <=> (S)-Malate. Reaction R00343. No gene is listed for this step.
3) (S)-Malate <=> Pyruvate + CO2. (S)-Malate + NADP+ <=> Pyruvate + CO2 + NADPH + H+ (R00216, EC 1.1.1.40). Catalysed by malate dehydrogenase (oxaloacetate-decarboxylating)(NADP+): HBDW_09780, HBDW_34950.
4) Pyruvate => Phosphoenolpyruvate. Reaction R00206. No gene is listed for this step.

Further reactions
- Acetyl-CoA => Malonyl-CoA. ATP + Acetyl-CoA + HCO3- <=> ADP + Orthophosphate + Malonyl-CoA (R00742, EC 6.4.1.2). Catalysed by acetyl-CoA carboxylase, biotin carboxylase subunit: accC (HBDW_03670), HBDW_42490; acetyl-CoA carboxylase carboxyl transferase subunit alpha: HBDW_17330; acetyl-CoA carboxylase carboxyl transferase subunit beta: accD (HBDW_33920); acetyl-CoA carboxylase biotin carboxyl carrier protein: accB (HBDW_03680), HBDW_42480.
- 3-Methylfumaryl-CoA => (3S)-Citramalyl-CoA. 3-Methylfumaryl-CoA + H2O <=> (3S)-Citramalyl-CoA (R09282, EC 4.2.1.153). Catalysed by 3-methylfumaryl-CoA hydratase: HBDW_29340.
- (S)-3-Hydroxybutanoyl-CoA <=> Acetoacetyl-CoA. (S)-3-Hydroxybutanoyl-CoA + NAD+ <=> Acetoacetyl-CoA + NADH + H+ (R01975, EC 1.1.1.35). Catalysed by 3-hydroxyacyl-CoA dehydrogenase: HBDW_02160, HBDW_09710.
- Acetoacetyl-CoA <=> Acetyl-CoA. 2 Acetyl-CoA <=> CoA + Acetoacetyl-CoA (R00238, EC 2.3.1.9). Catalysed by acetyl-CoA C-acetyltransferase: HBDW_02090, HBDW_39040, HBDW_40980.
- Pyruvate => Phosphoenolpyruvate. ATP + Pyruvate + H2O <=> AMP + Phosphoenolpyruvate + Orthophosphate (R00199, EC 2.7.9.2). Catalysed by pyruvate, water dikinase: ppsA (HBDW_21310).
- Acetoacetyl-CoA <=> (R)-3-Hydroxybutanoyl-CoA. (R)-3-Hydroxybutanoyl-CoA + NADP+ <=> Acetoacetyl-CoA + NADPH + H+ (R01977, EC 1.1.1.36). Catalysed by acetoacetyl-CoA reductase: HBDW_31210.
- alpha-D-Glucose => alpha-D-Glucose 6-phosphate. ATP + alpha-D-Glucose <=> ADP + alpha-D-Glucose 6-phosphate (R01786, EC 2.7.1.2). Catalysed by glucokinase: HBDW_36890.
- Glycine => L-Serine. 5,10-Methylenetetrahydrofolate + Glycine + H2O <=> Tetrahydrofolate + L-Serine (R00945, EC 2.1.2.1). Catalysed by glycine hydroxymethyltransferase: HBDW_10690.
- Glycine => Ammonia. Glycine + Tetrahydrofolate + NAD+ <=> 5,10-Methylenetetrahydrofolate + Ammonia + CO2 + NADH + H+ (R01221, EC 1.4.1.27). Catalysed by dihydrolipoyl dehydrogenase: lpdA; glycine cleavage system H protein: gcvH (HBDW_14710).
- Acetate => Acetyl-CoA. ATP + Acetate + CoA <=> AMP + Diphosphate + Acetyl-CoA (R00235, EC 6.2.1.1). Catalysed by acetyl-CoA synthetase: HBDW_00180, acs (HBDW_14370).
- 10-Formyltetrahydrofolate => 5,10-Methenyltetrahydrofolate. 5,10-Methenyltetrahydrofolate + H2O <=> 10-Formyltetrahydrofolate + H+ (R01655, EC 3.5.4.9). Catalysed by methylenetetrahydrofolate dehydrogenase (NADP+) / methenyltetrahydrofolate cyclohydrolase: folD (HBDW_13510).
- 5,10-Methenyltetrahydrofolate => 5,10-Methylenetetrahydrofolate. 5,10-Methylenetetrahydrofolate + NADP+ <=> 5,10-Methenyltetrahydrofolate + NADPH (R01220, EC 1.5.1.5). Catalysed by methylenetetrahydrofolate dehydrogenase (NADP+) / methenyltetrahydrofolate cyclohydrolase: folD.
- 5,10-Methylenetetrahydrofolate => 5-Methyltetrahydrofolate. 5-Methyltetrahydrofolate + NAD+ <=> 5,10-Methylenetetrahydrofolate + NADH + H+ (R07168, EC 1.5.1.54). Catalysed by methylenetetrahydrofolate reductase (NADH): metF (HBDW_44270).
- 3-Oxopropanoate => Acetyl-CoA. 3-Oxopropanoate + CoA + NAD+ <=> Acetyl-CoA + CO2 + NADH + H+ (R00705, EC 1.2.1.18, 1.2.1.27). Catalysed by malonate-semialdehyde dehydrogenase (acetylating) / methylmalonate-semialdehyde dehydrogenase: HBDW_31790, HBDW_47780, HBDW_49260.
- 3-Oxopropanoate => Acetyl-CoA. 3-Oxopropanoate + CoA + NADP+ <=> Acetyl-CoA + CO2 + NADPH + H+ (R00706, EC 1.2.1.18). Catalysed by malonate-semialdehyde dehydrogenase (acetylating) / methylmalonate-semialdehyde dehydrogenase: HBDW_31790, HBDW_47780, HBDW_49260.
- 2-Dehydro-3-deoxy-D-gluconate => 2-Dehydro-3-deoxy-6-phospho-D-gluconate. ATP + 2-Dehydro-3-deoxy-D-gluconate <=> ADP + 2-Dehydro-3-deoxy-6-phospho-D-gluconate (R01541, EC 2.7.1.45). Catalysed by 2-dehydro-3-deoxygluconokinase: HBDW_13950, HBDW_16150.
- Dihydrolipoylprotein => Lipoylprotein. Dihydrolipoylprotein + NAD+ <=> Lipoylprotein + NADH + H+ (R03815, EC 1.8.1.4). Catalysed by dihydrolipoyl dehydrogenase: lpdA.
- L-Serine => O-Acetyl-L-serine. L-Serine + Acetyl-CoA <=> O-Acetyl-L-serine + CoA (R00586, EC 2.3.1.30). Catalysed by serine O-acetyltransferase: HBDW_14730, cysE (HBDW_17250), HBDW_18720, cysE (HBDW_45950).
- D-Ribose 5-phosphate <=> 5-Phospho-alpha-D-ribose 1-diphosphate. ATP + D-Ribose 5-phosphate <=> AMP + 5-Phospho-alpha-D-ribose 1-diphosphate (R01049, EC 2.7.6.1). Catalysed by ribose-phosphate pyrophosphokinase: HBDW_40230.
- 2-Oxoglutarate <=> L-Glutamate. L-Glutamate + NADP+ + H2O <=> 2-Oxoglutarate + Ammonia + NADPH + H+ (R00248, EC 1.4.1.3). Catalysed by glutamate dehydrogenase (NAD(P)+): HBDW_39400.
- Pyruvate => Acetyl-CoA. Pyruvate + CoA + NAD+ <=> Acetyl-CoA + CO2 + NADH + H+ (R00209, EC 1.2.1.104). Catalysed by pyruvate dehydrogenase E1 component: aceE (HBDW_13530), mdeB (HBDW_40650); dihydrolipoyl dehydrogenase: lpdA; pyruvate dehydrogenase E2 component (dihydrolipoyllysine-residue acetyltransferase): aceF (HBDW_13540).
- Succinate semialdehyde <=> 4-Hydroxybutanoic acid. 4-Hydroxybutanoic acid + NAD+ <=> Succinate semialdehyde + NADH + H+ (R01644, EC 1.1.1.61). Catalysed by 4-hydroxybutyrate dehydrogenase: HBDW_01450.
- (S)-3-Hydroxybutanoyl-CoA <=> Acetoacetyl-CoA. (S)-3-Hydroxybutanoyl-CoA + NADP+ <=> Acetoacetyl-CoA + NADPH + H+ (R01976, EC 1.1.1.157). Catalysed by 3-hydroxybutyryl-CoA dehydrogenase: HBDW_42670.
- 2-Oxoglutarate => Succinyl-CoA. 2-Oxoglutarate + CoA + NAD+ <=> Succinyl-CoA + CO2 + NADH + H+ (R08549, EC 1.2.1.105). Catalysed by 2-oxoglutarate dehydrogenase E1 component: HBDW_27560, HBDW_30890; dihydrolipoyl dehydrogenase: lpdA; 2-oxoglutarate dehydrogenase E2 component (dihydrolipoamide succinyltransferase): odhB.
- alpha-D-Glucose 6-phosphate <=> beta-D-Fructose 6-phosphate (R02740, EC 5.3.1.9). Catalysed by glucose-6-phosphate isomerase: pgi.
- L-Serine => Ammonia + Pyruvate. L-Serine <=> Pyruvate + Ammonia (R00220, EC 4.3.1.17, 4.3.1.19). Catalysed by L-serine dehydratase: HBDW_45890; threonine dehydratase: HBDW_00560, HBDW_16720, ilvA (HBDW_40120).
- Formate => CO2. Formate + NAD+ <=> H+ + CO2 + NADH (R00519, EC 1.17.1.9). Catalysed by formate dehydrogenase major subunit: fdhF (HBDW_13740); formate dehydrogenase iron-sulfur subunit: HBDW_13730; formate dehydrogenase subunit delta: HBDW_13760; formate dehydrogenase subunit gamma: HBDW_13720.
- D-Gluconic acid => 6-Phospho-D-gluconate. ATP + D-Gluconic acid <=> ADP + 6-Phospho-D-gluconate (R01737, EC 2.7.1.12). Catalysed by gluconokinase: gntK (HBDW_09040).
- Formaldehyde => Formate. S-Formylglutathione + H2O <=> Formate + Glutathione (R00527, EC 3.1.2.12). Catalysed by S-formylglutathione hydrolase: fghA (HBDW_28860).
- Formaldehyde => Formate. S-(Hydroxymethyl)glutathione + NAD+ <=> S-Formylglutathione + NADH + H+ (R06983, EC 1.1.1.284). Catalysed by S-(hydroxymethyl)glutathione dehydrogenase / alcohol dehydrogenase: HBDW_28870.
- Formamide => Formate + Ammonia. Formamide + H2O <=> Formate + Ammonia (R00524, EC 3.5.1.49). Catalysed by formamidase: HBDW_28070.
- D-Glucono-1,5-lactone => D-Gluconic acid. D-Glucono-1,5-lactone + H2O <=> D-Gluconic acid (R01519, EC 3.1.1.17). Catalysed by gluconolactonase: HBDW_15640.

Modules complete in this genome
- Serine biosynthesis, glycerate-3P => serine (M00020)
- Citrate cycle, first carbon oxidation, oxaloacetate => 2-oxoglutarate (M00010)
- Citrate cycle, second carbon oxidation, 2-oxoglutarate => oxaloacetate (M00011)
- Glyoxylate cycle (M00012)
- Glycolysis, core module involving three-carbon compounds (M00002)
- PRPP biosynthesis, ribose-5P => PRPP (M00005)
- Pentose phosphate pathway, non-oxidative phase, fructose-6P => ribose-5P (M00007)
- Entner-Doudoroff pathway, glucose-6P => glyceraldehyde-3P + pyruvate (M00008)
- Citrate cycle (TCA cycle, Krebs cycle) (M00009)
- Phosphate acetyltransferase-acetate kinase pathway, acetyl-CoA => acetate (M00579)
- CAM (Crassulacean acid metabolism), dark (M00168)
- Pyruvate oxidation, pyruvate => acetyl-CoA (M00307)
- Methylcitrate cycle (M00982)
